Cysteine and methionine metabolism in Eggerthia catenaformis
Subsystem of 31973.0 (lanl/friendlyNets), a genome-scale metabolic model of Eggerthia catenaformis. It holds 17 reactions and 17 genes.
The model file names no subsystems; reactions are grouped by the subsystem or pathway that their identifiers have in BiGG, VMH, KEGG or MetaCyc, so a group may be only a fragment of its pathway.

1. acetyl-CoA:L-serine O-acetyltransferase (rxn00423_c0), EC 2.3.1.30
   Acetyl-CoA + L-Serine -> CoA + O-Acetyl-L-serine  (cytosol)
   Genes: WP_196793807.1

2. O3-acetyl-L-serine:hydrogen-sulfide 2-amino-2-carboxyethyltransferase (rxn00649_c0), EC 2.5.1.47, 2.5.1.65
   H2S + O-Acetyl-L-serine -> Acetate + L-Cysteine  (cytosol)
   Genes: WP_086432749.1

3. L-Cysteine:2-oxoglutarate aminotransferase (rxn00647_c0), EC 2.6.1.1, 2.6.1.3
   2-Oxoglutarate + L-Cysteine <-> Mercaptopyruvate + L-Glutamate  (cytosol)
   Genes: WP_086433048.1 or WP_086432573.1 or WP_144251093.1

4. O-Succinyl-L-homoserine succinate-lyase (adding cysteine) (rxn15395_c0), EC 2.5.1.48, 4.2.99.9
   L-Cysteine + O-Succinyl-L-homoserine <-> (2R)-2-azaniumyl-4-{[(2R)-2-azaniumyl-2-carboxylatoethyl]sulfanyl}butanoate + Succinate + H+  (cytosol)
   Genes: WP_086432541.1

5. Methylthioadenosine methylthioribohydrolase (rxn01021_c0), EC 3.2.2.16, 3.2.2.9
   5-Methylthioadenosine + H2O <-> Adenine + 5-Methylthio-D-ribose  (cytosol)
   Genes: WP_086432431.1 and WP_086432431.1

6. S-Adenosyl-L-homocysteine homocysteinylribohydrolase (rxn00143_c0), EC 3.2.2.9
   H2O + S-Adenosyl-homocysteine <-> S-Ribosylhomocysteine + Adenine  (cytosol)
   Genes: WP_086432431.1

7. S-Methyl-5-thio-D-ribulose-1-phosphate hydro-lyase (rxn05104_c0), EC 4.2.1.109
   methylthioribulose-1-phosphate -> 2,3-diketo5-methylthio-1-phosphopentane + H2O  (cytosol)
   Genes: WP_086433093.1

8. 1,2-dihydroxy-5-(methylthio)pent-1-en-3-one:oxygen oxidoreductase (formate-forming) (rxn05092_c0), EC 1.13.11.54
   1,2-dihydroxy-3-keto-5-methylthiopentene + O2 -> 4-methylthio 2-oxobutyrate + Formate + 2 H+  (cytosol)
   Genes: WP_202971346.1

9. O-acetyl-L-homoserine:hydrogen sulfide S-(3-amino-3-carboxypropyl)transferase (rxn00952_c0), EC 2.5.1.49, 4.2.99.10
   H2S + O-Acetyl-L-homoserine -> Acetate + Homocysteine  (cytosol)
   Genes: WP_086432541.1

10. 5-Methyltetrahydropteroyltri-L-glutamate:L-homocysteine S-methyltransferase (rxn03052_c0), EC 2.1.1.14
   Homocysteine + 5-Methyltetrahydropteroyltri-L-glutamate <-> L-Methionine + Tetrahydropteroyltri-L-glutamate  (cytosol)
   Genes: WP_144251197.1

11. ATP:L-methionine S-adenosyltransferase (rxn00126_c0), EC 2.5.1.6
   H2O + ATP + L-Methionine -> Phosphate + PPi + S-Adenosyl-L-methionine + H+  (cytosol)
   Genes: WP_004803831.1

12. L-methionine:oxidized-thioredoxin S-oxidoreductase (rxn06077_c0), EC 1.8.4.13, 1.8.4.14
   H2O + L-Methionine + trdox <-> L-Methionine S-oxide + trdrd  (cytosol)
   Genes: WP_035582196.1 or WP_086432684.1 or WP_004801709.1 or WP_179191091.1

13. O-acetyl-L-homoserine acetate-lyase (L-homocysteine forming) (rxn06078_c0)
   O-Acetyl-L-homoserine + H2S2O3 + trdrd -> Acetate + H+ + Sulfite + Homocysteine + trdox  (cytosol)
   Genes: WP_086432541.1

14. S-Adenosyl-L-homocysteine hydrolase (rxn00141_c0), EC 3.3.1.1
   H2O + S-Adenosyl-homocysteine <-> Homocysteine + Adenosine  (cytosol)
   Genes: WP_086432308.1

15. 5-Methyltetrahydrofolate:L-homocysteine S-methyltransferase (rxn00693_c0), EC 2.1.1.13
   Homocysteine + 5-Methyltetrahydrofolate -> L-Methionine + Tetrahydrofolate  (cytosol)

16. Succinyl-CoA:L-homoserine O-succinyltransferase (rxn01304_c0), EC 2.3.1.46
   Succinyl-CoA + L-Homoserine -> CoA + O-Succinyl-L-homoserine  (cytosol)
   Genes: WP_004802101.1

17. O4-succinyl-L-homoserine:hydrogen sulfide S-(3-amino-3-carboxypropyl)transferase (rxn05957_c0), EC 2.5.1.-, 2.5.1.48
   O-Succinyl-L-homoserine + H2S -> Succinate + Homocysteine  (cytosol)
   Genes: WP_086432541.1

Genes: WP_196793807.1, WP_086432431.1, WP_086432749.1, WP_086433093.1, WP_086432541.1, WP_144251197.1, WP_004803831.1, WP_086433048.1, WP_086432573.1, WP_144251093.1, WP_035582196.1, WP_086432684.1, WP_004801709.1, WP_179191091.1, WP_202971346.1, WP_086432308.1, WP_004802101.1